Purine metabolism in an organism or community that the file does not name
Subsystem of bin43.mdl (vicru93/Community-scale-metabolic-modelling-in-AD), a genome-scale metabolic model of an organism or community that the file does not name. It holds 25 reactions and 16 genes.
The model file names no subsystems; reactions are grouped by the subsystem or pathway that their identifiers have in BiGG, VMH, KEGG or MetaCyc, so a group may be only a fragment of its pathway.

1. 2'-Deoxyguanosine 5'-triphosphate:oxydized-thioredoxin 2'-oxidoreductase (rxn05234_c0), EC 1.17.4.2
   GTP + trdrd -> H2O + dGTP + trdox  (cytosol)
   Genes: bin43.fa_assembly.RAST.CDS.843_mRNA and bin43.fa_assembly.RAST.CDS.843 and bin43.fa_assembly.RAST.CDS.844_mRNA and bin43.fa_assembly.RAST.CDS.844

2. dGTP:pyruvate 2-O-phosphotransferase (rxn01354_c0), EC 2.7.1.40
   Pyruvate + dGTP <-> Phosphoenolpyruvate + H+ + dGDP  (cytosol)
   Genes: bin43.fa_assembly.RAST.CDS.905 and bin43.fa_assembly.RAST.CDS.905_mRNA

3. dATP:pyruvate 2-O-phosphotransferase (rxn00840_c0), EC 2.7.1.40
   Pyruvate + dATP <-> Phosphoenolpyruvate + H+ + dADP  (cytosol)
   Genes: bin43.fa_assembly.RAST.CDS.905 and bin43.fa_assembly.RAST.CDS.905_mRNA

4. ATP:dADP phosphotransferase (rxn00839_c0), EC 2.7.4.6
   ATP + dADP <-> ADP + dATP  (cytosol)
   Genes: bin43.fa_assembly.RAST.CDS.171 and bin43.fa_assembly.RAST.CDS.171_mRNA

5. ATP:dGDP phosphotransferase (rxn01353_c0), EC 2.7.4.6
   ATP + dGDP <-> ADP + dGTP  (cytosol)
   Genes: bin43.fa_assembly.RAST.CDS.171 and bin43.fa_assembly.RAST.CDS.171_mRNA

6. ATP:GDP phosphotransferase (rxn00237_c0), EC 2.7.4.6
   ATP + GDP <-> ADP + GTP  (cytosol)
   Genes: bin43.fa_assembly.RAST.CDS.171 and bin43.fa_assembly.RAST.CDS.171_mRNA

7. 1-(5-Phosphoribosyl)-5-amino-4-carboxyimidazole:L-aspartate ligase (ADP-forming) (rxn03147_c0), EC 6.3.2.6
   ATP + L-Aspartate + 5'-Phosphoribosyl-4-carboxy-5-aminoimidazole -> ADP + Phosphate + H+ + SAICAR  (cytosol)
   Genes: bin43.fa_assembly.RAST.CDS.780_mRNA and bin43.fa_assembly.RAST.CDS.780

8. ATP:IDP phosphotransferase (rxn00515_c0), EC 2.7.4.6
   ATP + IDP <-> ADP + ITP  (cytosol)
   Genes: bin43.fa_assembly.RAST.CDS.171 and bin43.fa_assembly.RAST.CDS.171_mRNA

9. GTP:pyruvate 2-O-phosphotransferase (rxn00304_c0), EC 2.7.1.40
   Pyruvate + GTP -> GDP + Phosphoenolpyruvate + H+  (cytosol)
   Genes: bin43.fa_assembly.RAST.CDS.905 and bin43.fa_assembly.RAST.CDS.905_mRNA

10. ATP diphosphate-lyase (cyclizing; 3',5'-cyclic-AMP-forming) (rxn00065_c0), EC 4.6.1.1
   ATP -> PPi + H+ + cAMP  (cytosol)
   Genes: bin43.fa_assembly.RAST.CDS.456 and bin43.fa_assembly.RAST.CDS.456_mRNA and bin43.fa_assembly.RAST.CDS.74_mRNA and bin43.fa_assembly.RAST.CDS.74

11. GTP phosphohydrolase (vesicle-releasing) (rxn00241_c0), EC 3.6.5.3, 3.6.5.1, 3.6.1.15, 3.6.1.5, 3.6.5.2, 3.6.5.5, 3.6.5.6, 3.6.5.4
   H2O + GTP -> Phosphate + GDP + H+  (cytosol)
   Genes: bin43.fa_assembly.RAST.CDS.811_mRNA and bin43.fa_assembly.RAST.CDS.811

12. ATP:dIDP phosphotransferase (rxn02517_c0), EC 2.7.4.6
   ATP + dIDP <-> ADP + dITP  (cytosol)
   Genes: bin43.fa_assembly.RAST.CDS.171 and bin43.fa_assembly.RAST.CDS.171_mRNA

13. 2'-Deoxyadenosine 5'-triphosphate:oxydized-thioredoxin 2'-oxidoreductase (rxn05232_c0), EC 1.17.4.2
   ATP + trdrd -> H2O + dATP + trdox  (cytosol)
   Genes: bin43.fa_assembly.RAST.CDS.843_mRNA and bin43.fa_assembly.RAST.CDS.843 and bin43.fa_assembly.RAST.CDS.844_mRNA and bin43.fa_assembly.RAST.CDS.844

14. rxn04457 (rxn04457_c0)
   5-Hydroxy-2-oxo-4-ureido-2,5-dihydro-1H-imidazole-5-carboxylate -> CO2 + (R)-Allantoin  (cytosol)

15. ATP hydrolysis (rxn00062_c0), EC 3.6.3.46, 3.6.3.48, 3.6.3.54, 3.6.3.43, 3.6.3.24, 3.6.3.49, 3.6.3.14, 3.6.3.23, 3.6.3.39, 3.6.4.2, 3.6.3.19, 3.6.3.29, 3.6.3.51, 3.6.3.12, 3.6.4.11, 3.6.3.33, 3.6.4.8, 3.6.3.41, 3.6.4.4, 3.6.4.12, 3.6.3.26, 3.6.4.5, 3.6.3.40, 3.6.3.34, 3.6.3.6, 3.6.3.44, 3.6.3.30, 3.6.3.28, 3.6.3.5, 3.6.3.21, 3.6.1.3, 3.6.3.1, 3.6.3.38, 3.6.3.47, 3.6.3.53, 3.6.4.13, 3.6.1.15, 3.6.1.8, 3.6.3.50, 3.6.3.18, 3.6.3.35, 3.6.3.22, 3.6.4.10, 3.6.4.1, 3.6.4.3, 3.6.3.3, 3.6.4.7, 3.6.3.10, 3.6.3.20, 3.6.3.37, 3.6.3.9, 3.6.3.25, 3.6.1.5, 3.6.3.36, 3.6.3.4, 3.6.4.9, 3.6.3.16, 3.6.3.2, 3.6.3.11, 3.6.3.17, 3.6.3.15, 3.6.3.27, 3.6.3.7, 3.6.3.32, 3.6.4.6, 3.6.3.31, 3.6.3.42, 3.6.3.52, 3.6.3.55, 3.6.3.8
   ATP + H2O -> ADP + Phosphate + H+  (cytosol)

16. 5-formaminoimidazole-4-carboxamide-1-beta-D-ribofuranosyl 5'-monophosphate synthetase (rxn04784_c0), EC 6.3.4.23, 6.3.4.-
   ATP + Formate + AICAR -> ADP + Phosphate + FAICAR  (cytosol)

17. IMP 1,2-hydrolase (decyclizing) (rxn00832_c0), EC 2.1.2.3, 3.5.4.10
   FAICAR -> IMP + H2O  (cytosol)

18. IMP:NAD+ oxidoreductase (rxn00834_c0), EC 1.1.1.205
   H2O + NAD + IMP -> NADH + H+ + XMP  (cytosol)

19. Xanthosine-5'-phosphate:ammonia ligase (AMP-forming) (rxn00916_c0), EC 6.3.5.2, 6.3.4.1
   XMP + ATP + NH3 -> PPi + AMP + 3 H+ + GMP  (cytosol)

20. Guanosine 5'-monophosphate phosphohydrolase (rxn00913_c0), EC 3.1.3.5
   GMP + H2O -> Guanosine + Phosphate  (cytosol)

21. guanosine:phosphate alpha-D-ribosyltransferase (rxn01548_c0), EC 2.4.2.15, 2.4.2.1
   Phosphate + Guanosine -> Guanine + Ribose 1-phosphate  (cytosol)

22. Deoxyguanosine:orthophosphate ribosyltransferase (rxn01446_c0), EC 2.4.2.4, 2.4.2.1
   Guanine + deoxyribose-1-phosphate -> Phosphate + Deoxyguanosine  (cytosol)

23. dGTP triphosphohydrolase (rxn01352_c0), EC 3.1.5.1
   Deoxyguanosine + Triphosphate -> H2O + dGTP  (cytosol)

24. ATP:GMP phosphotransferase (rxn00239_c0), EC 2.7.4.8
   ATP + H+ + GMP -> ADP + GDP  (cytosol)

25. ATP:adenosine 5'-phosphotransferase (rxn00134_c0), EC 2.7.1.74, 2.7.1.20
   Adenosine + ATP -> ADP + AMP + H+  (cytosol)

Genes: bin43.fa_assembly.RAST.CDS.905, bin43.fa_assembly.RAST.CDS.905_mRNA, bin43.fa_assembly.RAST.CDS.843_mRNA, bin43.fa_assembly.RAST.CDS.843, bin43.fa_assembly.RAST.CDS.844_mRNA, bin43.fa_assembly.RAST.CDS.844, bin43.fa_assembly.RAST.CDS.171, bin43.fa_assembly.RAST.CDS.171_mRNA, bin43.fa_assembly.RAST.CDS.780_mRNA, bin43.fa_assembly.RAST.CDS.780, bin43.fa_assembly.RAST.CDS.456, bin43.fa_assembly.RAST.CDS.456_mRNA, bin43.fa_assembly.RAST.CDS.74_mRNA, bin43.fa_assembly.RAST.CDS.74, bin43.fa_assembly.RAST.CDS.811_mRNA, bin43.fa_assembly.RAST.CDS.811